One subsystem of filtered-Reactions.tbl (DriesClose/Validation-PaRMMoSaHN), a genome-scale metabolic model of an organism or community that the file does not name: 19 reactions and 2 genes.

reaction | equation | compartment | EC | gene rule | PMID
Succinyl-CoA:acetyl-CoA C-acyltransferase | CoA + 3-Oxoadipyl-CoA → Acetyl-CoA + Succinyl-CoA | cytosol | 2.3.1.9, 2.3.1.16 | MAHDIM_08525 or MAHDIM_10125 | -
acetyl-CoA:propanoyl-CoA 2-C-acetyltransferase | Acetyl-CoA + Propionyl-CoA ⇌ CoA + 2-Methylacetoacetyl-CoA | cytosol | 2.3.1.9, 2.3.1.16 | MAHDIM_08525 or MAHDIM_10125 | -
butanoyl-CoA:acetyl-CoA C-butanoyltransferase | Acetyl-CoA + Butyryl-CoA ⇌ CoA + 3-Oxohexanoyl-CoA | cytosol | 2.3.1.9, 2.3.1.16 | MAHDIM_08525 or MAHDIM_10125 | -
Octanoyl-CoA:acetyl-CoA C-acyltransferase | Acetyl-CoA + Octanoyl-CoA ⇌ CoA + 3-Oxodecanoyl-CoA | cytosol | 2.3.1.9, 2.3.1.16 | MAHDIM_08525 or MAHDIM_10125 | -
myristoyl-CoA:acetylCoA C-myristoyltransferase | Acetyl-CoA + Myristoyl-CoA ⇌ CoA + 3-Oxopalmitoyl-CoA | cytosol | 2.3.1.9, 2.3.1.16 | MAHDIM_08525 or MAHDIM_10125 | -
Decanoyl-CoA:acetyl-CoA C-acyltransferase | Acetyl-CoA + Decanoyl-CoA ⇌ CoA + 3-Oxododecanoyl-CoA | cytosol | 2.3.1.9, 2.3.1.16 | MAHDIM_08525 or MAHDIM_10125 | -
Hexanoyl-CoA:acetyl-CoA C-acyltransferase | Acetyl-CoA + Hexanoyl-CoA ⇌ CoA + 3-Oxooctanoyl-CoA | cytosol | 2.3.1.9, 2.3.1.16 | MAHDIM_08525 or MAHDIM_10125 | -
rxn03796 | CoA + Benzoyl acetyl-CoA ⇌ H+ + Acetyl-CoA + Benzoyl-CoA | cytosol | 2.3.1.9, 2.3.1.16 | MAHDIM_08525 or MAHDIM_10125 | -
Acyl-CoA:acetyl-CoA C-acyltransferase | Acetyl-CoA + Acyl-CoA ⇌ CoA + 3-Oxoacyl-CoA | cytosol | 2.3.1.9, 2.3.1.16 | MAHDIM_08525 or MAHDIM_10125 | -
Lauroyl-CoA:acetyl-CoA C-acyltransferase | Acetyl-CoA + Lauroyl-CoA ⇌ CoA + 3-Oxotetradecanoyl-CoA | cytosol | 2.3.1.9, 2.3.1.16 | MAHDIM_08525 or MAHDIM_10125 | -
rxn07681 | Acetyl-CoA + OPC6-CoA ⇌ CoA + 3-Oxo-OPC8-CoA | cytosol | 2.3.1.9, 2.3.1.16 | MAHDIM_08525 or MAHDIM_10125 | -
rxn07685 | Acetyl-CoA + OPC4-CoA ⇌ CoA + 3-Oxo-OPC6-CoA | cytosol | 2.3.1.9, 2.3.1.16 | MAHDIM_08525 or MAHDIM_10125 | -
rxn07689 | Acetyl-CoA + (+)-7-Isojasmonic acid CoA ⇌ CoA + 3-Oxo-OPC4-CoA | cytosol | 2.3.1.9, 2.3.1.16 | MAHDIM_08525 or MAHDIM_10125 | -
rxn07727 | Acetyl-CoA + (4Z,7Z,10Z,13Z,16Z,19Z)-Docosahexaenoyl-CoA ⇌ CoA + (6Z,9Z,12Z,15Z,18Z,21Z)-3-Oxotetracosahexa-6,9,12,15,18,21-enoyl-CoA | cytosol | 2.3.1.9, 2.3.1.16 | MAHDIM_08525 or MAHDIM_10125 | -
rxn07743 | Acetyl-CoA + (4Z,7Z,10Z,13Z,16Z)-Docosapentaenoyl-CoA ⇌ CoA + (6Z,9Z,12Z,15Z,18Z)-3-Oxotetracosapenta-6,9,12,15,18-enoyl-CoA | cytosol | 2.3.1.9, 2.3.1.16 | MAHDIM_08525 or MAHDIM_10125 | -
7-methyl-3-oxo-6-octenoyl-CoA:acetyl-CoA C-acyltransferase | CoA + 7-Methyl-3-oxo-6-octenoyl-CoA ⇌ Acetyl-CoA + 5-Methylhex-4-enoyl-CoA | cytosol | 2.3.1.9, 2.3.1.16 | MAHDIM_08525 or MAHDIM_10125 | -
3-methylcrotonyl-CoA:acetyl-CoA C-acyltransferase | CoA + 5-Methyl-3-oxo-4-hexenoyl-CoA ⇌ H+ + Acetyl-CoA + Dimethylacryloyl-CoA | cytosol | 2.3.1.9, 2.3.1.16 | MAHDIM_08525 or MAHDIM_10125 | -
acetyl-CoA C-acyltransferase, putative / 3-ketoacyl-CoA thiolase, putative | CoA + 3alpha,7alpha-Dihydroxy-5beta-24-oxocholestanoyl-CoA → Propionyl-CoA + Chenodeoxyglycocholoyl-CoA | cytosol | 2.3.1.9, 2.3.1.16 | MAHDIM_08525 or MAHDIM_10125 | -
3-ketoacyl-CoA thiolase | CoA + 3-Oxostearoyl-CoA → H+ + Acetyl-CoA + Palmitoyl-CoA | cytosol | 2.3.1.9, 2.3.1.16 | MAHDIM_08525 or MAHDIM_10125 | -

Subsystem: valproate beta-oxidation